Fatty acid biosynthesis in Levilactobacillus brevis
Subsystem of Lactobacillus brevis strain TMW 1.2113 (Tjmoutinho/Lactobacillus), a genome-scale metabolic model of Levilactobacillus brevis. It holds 19 reactions and 5 genes.
The model file names no subsystems; reactions are grouped by the subsystem or pathway that their identifiers have in BiGG, VMH, KEGG or MetaCyc, so a group may be only a fragment of its pathway.

1. Dodecanoyl-[acyl-carrier protein]:malonyl-CoA C-acyltransferase(decarboxylating, oxoacyl- and enoyl-reducing), EC 1.3.1.9, 2.3.1.86
   NADH + 2 H+ + (2E)-Dodecenoyl-[acp] → NAD + Dodecanoyl-ACP  (cytosol)
   Genes: 1580__SBML_DOTvSBML_DOT__peg_._1549

2. dodecanoyl-[acyl-carrier-protein]:malonyl-[acyl-carrier-protein] C-acyltransferase (decarboxylating), EC 2.3.1.179, 2.3.1.180, 2.3.1.41
   Dodecanoyl-ACP + Malonyl-acyl-carrierprotein- → CO2 + 3-oxotetradecanoyl-acp + ACP  (cytosol)
   Genes: 1580__SBML_DOTvSBML_DOT__peg_._1555 and 1580__SBML_DOTvSBML_DOT__peg_._1559

3. [Acyl-carrier-protein] acetyltransferase
   CoA + H+ + hexadecanoyl-acp ⇌ Palmitoyl-CoA + ACP  (cytosol)
   Genes: 1580__SBML_DOTvSBML_DOT__peg_._1557

4. Malonyl-CoA:[acyl-carrier-protein] S-malonyltransferase, EC 2.3.1.39, 2.3.1.85, 2.3.1.86
   H+ + Malonyl-CoA + ACP ⇌ CoA + Malonyl-acyl-carrierprotein-  (cytosol)
   Genes: 1580__SBML_DOTvSBML_DOT__peg_._1557

5. butyryl-[acyl-carrier protein]:malonyl-[acyl-carrier-protein] C-acyltransferase (decarboxylating), EC 2.3.1.179, 2.3.1.180, 2.3.1.41
   Butyryl-ACP + Malonyl-acyl-carrierprotein- → CO2 + 3-Oxohexanoyl-[acp] + ACP  (cytosol)
   Genes: 1580__SBML_DOTvSBML_DOT__peg_._1555 and 1580__SBML_DOTvSBML_DOT__peg_._1559

6. acetyl-CoA:[acyl-carrier-protein] S-acetyltransferase, EC 2.3.1.179, 2.3.1.180, 2.3.1.38
   Acetyl-CoA + ACP ⇌ CoA + Acetyl-ACP  (cytosol)
   Genes: 1580__SBML_DOTvSBML_DOT__peg_._1555 and 1580__SBML_DOTvSBML_DOT__peg_._1559

7. Acyl-[acyl-carrier-protein]:malonyl-[acyl-carrier-protein] C-acyltransferase (decarboxylating), EC 2.3.1.179, 2.3.1.180, 2.3.1.41
   Malonyl-acyl-carrierprotein- + Acetyl-ACP → CO2 + Acetoacetyl-ACP + ACP  (cytosol)
   Genes: 1580__SBML_DOTvSBML_DOT__peg_._1555 and 1580__SBML_DOTvSBML_DOT__peg_._1559

8. hexanoyl-[acyl-carrier protein]:malonyl-[acyl-carrier-protein] C-acyltransferase (decarboxylating), EC 2.3.1.179, 2.3.1.180, 2.3.1.41
   H+ + Hexanoyl-ACP + Malonyl-acyl-carrierprotein- → CO2 + 3-oxooctanoyl-acp + ACP  (cytosol)
   Genes: 1580__SBML_DOTvSBML_DOT__peg_._1555 and 1580__SBML_DOTvSBML_DOT__peg_._1559

9. Decanoyl-[acyl-carrier protein]:malonyl-[acyl-carrier-protein] C-acyltransferase (decarboxylating), EC 2.3.1.179, 2.3.1.180, 2.3.1.41
   Decanoyl-ACP + Malonyl-acyl-carrierprotein- → CO2 + 3-oxododecanoyl-acp + ACP  (cytosol)
   Genes: 1580__SBML_DOTvSBML_DOT__peg_._1555 and 1580__SBML_DOTvSBML_DOT__peg_._1559

10. Tetradecanoyl-[acyl-carrier protein]:malonyl-[acyl-carrier-protein] C-acyltransferase (decarboxylating), EC 2.3.1.179, 2.3.1.180, 2.3.1.41
   Myristoyl-ACP + Malonyl-acyl-carrierprotein- → CO2 + 3-oxohexadecanoyl-acp + ACP  (cytosol)
   Genes: 1580__SBML_DOTvSBML_DOT__peg_._1555 and 1580__SBML_DOTvSBML_DOT__peg_._1559

11. Octanoyl-[acyl-carrier protein]:malonyl-[acyl-carrier-protein] C-acyltransferase (decarboxylating), EC 2.3.1.179, 2.3.1.180, 2.3.1.41
   Octanoyl-ACP + Malonyl-acyl-carrierprotein- → CO2 + 3-oxodecanoyl-acp + ACP  (cytosol)
   Genes: 1580__SBML_DOTvSBML_DOT__peg_._1555 and 1580__SBML_DOTvSBML_DOT__peg_._1559

12. Decanoyl-[acyl-carrier protein]:malonyl-CoA C-acyltransferase(decarboxylating, oxoacyl- and enoyl-reducing), EC 1.3.1.9, 2.3.1.86
   NADH + 2 H+ + (2E)-Decenoyl-[acp] → NAD + Decanoyl-ACP  (cytosol)
   Genes: 1580__SBML_DOTvSBML_DOT__peg_._1549

13. Butyryl-[acyl-carrier protein]:malonyl-CoA C-acyltransferase(decarboxylating, oxoacyl- and enoyl-reducing), EC 1.3.1.9, 2.3.1.86
   NADH + 2 H+ + But-2-enoyl-[acyl-carrier protein] → NAD + Butyryl-ACP  (cytosol)
   Genes: 1580__SBML_DOTvSBML_DOT__peg_._1549

14. rxn07579, EC 1.3.1.-, 1.3.1.9
   NADH + H+ + (2E)-Octadecenoyl-[acp] ⇌ NAD + Stearoyl-[acyl-carrier protein]  (cytosol)
   Genes: 1580__SBML_DOTvSBML_DOT__peg_._1549

15. Octanoyl-[acyl-carrier protein]:malonyl-CoA C-acyltransferase(decarboxylating, oxoacyl- and enoyl-reducing), EC 1.3.1.9, 2.3.1.86
   NADH + H+ + (2E)-Octenoyl-[acp] → NAD + Octanoyl-ACP  (cytosol)
   Genes: 1580__SBML_DOTvSBML_DOT__peg_._1549

16. Palmitate:CoA ligase (AMP-forming), EC 6.2.1.3
   ATP + CoA + Palmitate → PPi + AMP + H+ + Palmitoyl-CoA  (cytosol)
   Genes: 1580__SBML_DOTvSBML_DOT__peg_._254

17. Hexadecanoyl-[acyl-carrier protein]:malonyl-CoA C-acyltransferase(decarboxylating, oxoacyl- and enoyl-reducing), EC 1.3.1.9, 2.3.1.86
   NADH + H+ + (2E)-Hexadecenoyl-[acp] → NAD + hexadecanoyl-acp  (cytosol)
   Genes: 1580__SBML_DOTvSBML_DOT__peg_._1549

18. Tetradecanoyl-[acyl-carrier protein]:malonyl-CoA C-acyltransferase(decarboxylating, oxoacyl- and enoyl-reducing), EC 1.3.1.9, 2.3.1.86
   NADH + 2 H+ + (2E)-Tetradecenoyl-[acp] → NAD + Myristoyl-ACP  (cytosol)
   Genes: 1580__SBML_DOTvSBML_DOT__peg_._1549

19. Hexanoyl-[acyl-carrier protein]:malonyl-CoA C-acyltransferase(decarboxylating, oxoacyl- and enoyl-reducing), EC 1.3.1.9, 2.3.1.86
   NADH + H+ + (2E)-Hexenoyl-[acp] → NAD + Hexanoyl-ACP  (cytosol)
   Genes: 1580__SBML_DOTvSBML_DOT__peg_._1549

Genes: 1580__SBML_DOTvSBML_DOT__peg_._1555, 1580__SBML_DOTvSBML_DOT__peg_._1559, 1580__SBML_DOTvSBML_DOT__peg_._1549, 1580__SBML_DOTvSBML_DOT__peg_._1557, 1580__SBML_DOTvSBML_DOT__peg_._254